Cardiolipin Biosynthesis CL(11:0/14:0/15:0/22:0) (SMP0258366)

Organism: Mus musculus
Category: Metabolite Pathway / Metabolic

Summary
Cardiolipin (CL) is an important component of the inner mitochondrial membrane where it constitutes about 20% of the total lipid composition. It is essential for the optimal function of numerous enzymes that are involved in mitochondrial energy metabolism (Wikipedia). Cardiolipin biosynthesis occurs mainly in the mitochondria, but there also exists an alternative synthesis route for CDP-diacylglycerol that takes place in the endoplasmic reticulum. This second route may supplement this pathway. All membrane-localized enzymes are coloured dark green in the image. First, dihydroxyacetone phosphate (or glycerone phosphate) from glycolysis is used by the cytosolic enzyme glycerol-3-phosphate dehydrogenase [NAD(+)] to synthesize sn-glycerol 3-phosphate. Second, the mitochondrial outer membrane enzyme glycerol-3-phosphate acyltransferase esterifies an acyl-group to the sn-1 position of sn-glycerol 3-phosphate to form 1-acyl-sn-glycerol 3-phosphate (lysophosphatidic acid or LPA). Third, the enzyme 1-acyl-sn-glycerol-3-phosphate acyltransferase converts LPA into phosphatidic acid (PA or 1,2-diacyl-sn-glycerol 3-phosphate) by esterifying an acyl-group to the sn-2 position of the glycerol backbone. PA is then transferred to the inner mitochondrial membrane to continue cardiolipin synthesis. Fourth, magnesium-dependent phosphatidate cytidylyltransferase catalyzes the conversion of PA into CDP-diacylglycerol. Fifth, CDP-diacylglycerol--glycerol-3-phosphate 3-phosphatidyltransferase synthesizes phosphatidylglycerophosphate (PGP). Sixth, phosphatidylglycerophosphatase and protein-tyrosine phosphatase dephosphorylates PGP to form phosphatidylglycerol (PG). Last, cardiolipin synthase catalyzes the synthesis of cardiolipin by transferring a phosphatidyl group from a second CDP-diacylglycerol to PG. It requires a divalent metal cation cofactor.

Proteins
Glycerol-3-phosphate dehydrogenase [NAD(+)], cytoplasmic (Gpd1, P13707); Glycerol-3-phosphate dehydrogenase [NAD(+)], cytoplasmic (Gpd1, Q5DTS5); 1-Acyl-sn-glycerol-3-phosphate acyltransferase epsilon (Agpat5, Q9D1E8); 1-acyl-sn-glycerol-3-phosphate acyltransferase epsilon (Agpat5, Q8CGN6); Phosphatidate cytidylyltransferase 2 (Cds2, Q99L43); Phosphatidate cytidylyltransferase 2 (Cds2, Q6NSU1); CDP-diacylglycerol--glycerol-3-phosphate 3-phosphatidyltransferase, mitochondrial (Pgs1, Q8BHF7); CDP-diacylglycerol--glycerol-3-phosphate 3-phosphatidyltransferase, mitochondrial (Pgs1, Q8R4R7); Phosphatidylglycerophosphatase and protein-tyrosine phosphatase 1 (Ptpmt1, Q66GT5); Phosphatidylglycerophosphatase and protein-tyrosine phosphatase 1 (Ptpmt1, Q9D622); Glycerol-3-phosphate acyltransferase; Cardiolipin synthase

Genes in the diagram
Gpam, Crls1

Metabolites
CDP-DG(15:0/22:0); Coenzyme A; Cytidine monophosphate; Cytidine triphosphate; Dihydroxyacetone phosphate; Glycerol 3-phosphate; Hydrogen Ion; NAD; NADH; PG(16:0/16:0); Phosphate; Pyrophosphate; Tetradecanoyl-CoA ; Undecanoyl-CoA; Water

Reactions among these elements
1. Dihydroxyacetone phosphate + NADH => Glycerol 3-phosphate + NAD; enzyme: Glycerol-3-phosphate dehydrogenase [NAD(+)], cytoplasmic (Gpd1)

References
PMID 3027100, PMID 3755721, PMID 3015943, PMID 1721057, PMID 16682971, PMID 16141072